Metabolic pathways - Nitrogeniibacter mangrovi (part 3 of 7)
KEGG pathway azq01100
Organism: Nitrogeniibacter mangrovi (Prokaryotes > Bacteria > Betaproteobacteria > Nitrogeniibacter)
Genes are placed on KEGG's reference pathway by orthology. The organism may not use every step.

[Guanine ribonucleotide biosynthesis, IMP => GDP,GTP (module M00050, complete in this genome)]
2) Xanthosine 5'-phosphate <=> GMP. ATP + Xanthosine 5'-phosphate + Ammonia <=> AMP + Diphosphate + GMP (R01230, EC 6.3.5.2). Catalysed by GMP synthase (glutamine-hydrolysing): guaA (G3580_10095), G3580_19540. Alternatively: ATP + Xanthosine 5'-phosphate + L-Glutamine + H2O <=> AMP + Diphosphate + GMP + L-Glutamate (R01231, EC 6.3.5.2). Catalysed by GMP synthase (glutamine-hydrolysing): guaA, G3580_19540.
3) GMP <=> GDP. ATP + GMP <=> ADP + GDP (R00332, EC 2.7.4.8). Catalysed by guanylate kinase: gmk (G3580_18635).
4) GDP <=> GTP. ATP + GDP <=> ADP + GTP (R00330, EC 2.7.4.6). Catalysed by nucleoside-diphosphate kinase: ndk.

[Pyrimidine ribonucleotide biosynthesis, UMP => UDP/UTP,CDP/CTP (module M00052, complete in this genome)]
1) UMP <=> UDP. ATP + UMP <=> ADP + UDP (R00158, EC 2.7.4.22). Catalysed by uridylate kinase: G3580_10475.
2) UDP <=> UTP. ATP + UDP <=> ADP + UTP (R00156, EC 2.7.4.6). Catalysed by nucleoside-diphosphate kinase: ndk.
3) UTP <=> CTP. ATP + UTP + Ammonia <=> ADP + Orthophosphate + CTP (R00571, EC 6.3.4.2). Catalysed by CTP synthase: G3580_09630. Alternatively: ATP + UTP + L-Glutamine + H2O <=> ADP + Orthophosphate + CTP + L-Glutamate (R00573, EC 6.3.4.2). Catalysed by CTP synthase: G3580_09630.
4) CTP <=> CDP. ATP + CDP <=> ADP + CTP (R00570, EC 2.7.4.6). Catalysed by nucleoside-diphosphate kinase: ndk.

[Tyrosine degradation, tyrosine => homogentisate (module M00044, complete in this genome)]
1) L-Tyrosine <=> 3-(4-Hydroxyphenyl)pyruvate. L-Tyrosine + 2-Oxoglutarate <=> 3-(4-Hydroxyphenyl)pyruvate + L-Glutamate (R00734, EC 2.6.1.57, 2.6.1.9). Catalysed by histidinol-phosphate aminotransferase: G3580_06840, G3580_14790; aromatic-amino-acid transaminase: G3580_08875.
2) 3-(4-Hydroxyphenyl)pyruvate <=> Homogentisate. 3-(4-Hydroxyphenyl)pyruvate + Oxygen <=> Homogentisate + CO2 (R02521, EC 1.13.11.27). Catalysed by 4-hydroxyphenylpyruvate dioxygenase: hppD (G3580_16910).
3) Homogentisate <=> 4-Maleylacetoacetate. Homogentisate + Oxygen <=> 4-Maleylacetoacetate (R02519, EC 1.13.11.5). Catalysed by homogentisate 1,2-dioxygenase: G3580_16905.
4) 4-Maleylacetoacetate <=> 4-Fumarylacetoacetate (R03181, EC 5.2.1.2). Catalysed by maleylacetoacetate isomerase: maiA (G3580_16895).
5) 4-Fumarylacetoacetate <=> Acetoacetate + Fumarate. Acetoacetate + Fumarate <=> 4-Fumarylacetoacetate + H2O (R01364, EC 3.7.1.2). Catalysed by fumarylacetoacetate (FAA) hydrolase: G3580_16900.

[NAD biosynthesis, aspartate => quinolinate => NAD (module M00115, complete in this genome)]
1) L-Aspartate <=> Iminoaspartate. L-Aspartate + Oxygen <=> Iminoaspartate + Hydrogen peroxide (R00481, EC 1.4.3.16). Catalysed by L-aspartate oxidase: nadB (G3580_08965).
2) Iminoaspartate <=> Quinolinate. Quinolinate + 2 H2O + Orthophosphate <=> Iminoaspartate + Glycerone phosphate (R04292, EC 2.5.1.72). Catalysed by quinolinate synthase: nadA (G3580_15315).
3) Quinolinate <=> Nicotinate D-ribonucleotide. Nicotinate D-ribonucleotide + Diphosphate + CO2 <=> Quinolinate + 5-Phospho-alpha-D-ribose 1-diphosphate (R03348, EC 2.4.2.19). Catalysed by nicotinate-nucleotide pyrophosphorylase (carboxylating): G3580_10985.
4) Nicotinate D-ribonucleotide <=> Deamino-NAD+. ATP + Nicotinate D-ribonucleotide <=> Diphosphate + Deamino-NAD+ (R03005, EC 2.7.7.18). Catalysed by nicotinate-nucleotide adenylyltransferase: nadD (G3580_02715).
5) Deamino-NAD+ <=> NAD+. ATP + Deamino-NAD+ + L-Glutamine + H2O <=> AMP + Diphosphate + NAD+ + L-Glutamate (R00257, EC 6.3.5.1). Catalysed by NAD+ synthase (glutamine-hydrolysing): G3580_05935.

[Coenzyme A biosynthesis, pantothenate => CoA (module M00120, complete in this genome)]
1) Pantothenate <=> D-4'-Phosphopantothenate. ATP + Pantothenate <=> ADP + D-4'-Phosphopantothenate (R03018, EC 2.7.1.33). Catalysed by type III pantothenate kinase: G3580_15270.
2) D-4'-Phosphopantothenate <=> (R)-4'-Phosphopantothenoyl-L-cysteine. CTP + D-4'-Phosphopantothenate + L-Cysteine <=> CMP + Diphosphate + (R)-4'-Phosphopantothenoyl-L-cysteine (R04231, EC 6.3.2.5). Catalysed by phosphopantothenoylcysteine decarboxylase / phosphopantothenate---cysteine ligase: coaBC (G3580_13995).
3) (R)-4'-Phosphopantothenoyl-L-cysteine <=> Pantetheine 4'-phosphate. (R)-4'-Phosphopantothenoyl-L-cysteine <=> Pantetheine 4'-phosphate + CO2 (R03269, EC 4.1.1.36). Catalysed by phosphopantothenoylcysteine decarboxylase / phosphopantothenate---cysteine ligase: coaBC.
4) Pantetheine 4'-phosphate <=> Dephospho-CoA. ATP + Pantetheine 4'-phosphate <=> Diphosphate + Dephospho-CoA (R03035, EC 2.7.7.3). Catalysed by pantetheine-phosphate adenylyltransferase: coaD (G3580_15410).
5) Dephospho-CoA <=> CoA. ATP + Dephospho-CoA <=> ADP + CoA (R00130, EC 2.7.1.24). Catalysed by dephospho-CoA kinase: G3580_15260.

[Biotin biosynthesis, pimeloyl-ACP/CoA => biotin (module M00123, complete in this genome)]
1) Pimeloyl-[acyl-carrier protein] <=> 8-Amino-7-oxononanoate. Pimeloyl-[acyl-carrier protein] + L-Alanine <=> 8-Amino-7-oxononanoate + Acyl-carrier protein + CO2 (R10124, EC 2.3.1.47). Catalysed by 8-amino-7-oxononanoate synthase: bioF (G3580_10380).
2) New starting compound: Pimeloyl-CoA <=> 8-Amino-7-oxononanoate. Pimeloyl-CoA + L-Alanine <=> 8-Amino-7-oxononanoate + CoA + CO2 (R03210, EC 2.3.1.47). Catalysed by 8-amino-7-oxononanoate synthase: bioF.
3) 8-Amino-7-oxononanoate <=> 7,8-Diaminononanoate. S-Adenosyl-L-methionine + 8-Amino-7-oxononanoate <=> S-Adenosyl-4-methylthio-2-oxobutanoate + 7,8-Diaminononanoate (R03231, EC 2.6.1.62). Catalysed by adenosylmethionine---8-amino-7-oxononanoate aminotransferase: G3580_10375.
4) 7,8-Diaminononanoate <=> Dethiobiotin. ATP + 7,8-Diaminononanoate + CO2 <=> ADP + Orthophosphate + Dethiobiotin (R03182, EC 6.3.3.3). Catalysed by dethiobiotin synthetase: bioD (G3580_10395).
5) Dethiobiotin <=> Biotin. Dethiobiotin + Sulfur donor + 2 S-Adenosyl-L-methionine + 2 e- + 2 H+ <=> Biotin + 2 L-Methionine + 2 5'-Deoxyadenosine (R01078, EC 2.8.1.6). Catalysed by biotin synthase: bioB (G3580_13185).

[Molybdenum cofactor biosynthesis, GTP => molybdenum cofactor (module M00880, complete in this genome)]
1) GTP <=> (8S)-3',8-Cyclo-7,8-dihydroguanosine 5'-triphosphate. GTP + S-Adenosyl-L-methionine + Reduced acceptor <=> (8S)-3',8-Cyclo-7,8-dihydroguanosine 5'-triphosphate + 5'-Deoxyadenosine + L-Methionine + Acceptor (R09394, EC 4.1.99.22). Catalysed by GTP 3',8-cyclase: moaA (G3580_08860).
2) (8S)-3',8-Cyclo-7,8-dihydroguanosine 5'-triphosphate <=> Precursor Z. (8S)-3',8-Cyclo-7,8-dihydroguanosine 5'-triphosphate + H2O <=> Precursor Z + Diphosphate (R11372, EC 4.6.1.17). Catalysed by cyclic pyranopterin monophosphate synthase: moaC (G3580_12160).
3) Precursor Z <=> Molybdopterin. Precursor Z + 2 Thiocarboxy-[sulfur-carrier protein] <=> Molybdopterin + 2 Sulfur-carrier protein (R09395, EC 2.8.1.12). Catalysed by molybdopterin synthase catalytic subunit: moaE (G3580_08395).
4) Molybdopterin <=> Adenylated molybdopterin. ATP + Molybdopterin <=> Diphosphate + Adenylated molybdopterin (R09726, EC 2.7.7.75). Catalysed by molybdopterin adenylyltransferase: mog (G3580_06185).
5) Adenylated molybdopterin <=> Molybdoenzyme molybdenum cofactor. Adenylated molybdopterin + Molybdate <=> Molybdoenzyme molybdenum cofactor + AMP + H2O (R09735, EC 2.10.1.1). Catalysed by molybdopterin molybdotransferase: G3580_08385, G3580_13885.

[Adenine ribonucleotide biosynthesis, IMP => ADP,ATP (module M00049, complete in this genome)]
1) IMP <=> N6-(1,2-Dicarboxyethyl)-AMP. GTP + IMP + L-Aspartate <=> GDP + Orthophosphate + N6-(1,2-Dicarboxyethyl)-AMP (R01135, EC 6.3.4.4). Catalysed by adenylosuccinate synthase: G3580_13625.
2) N6-(1,2-Dicarboxyethyl)-AMP <=> AMP. N6-(1,2-Dicarboxyethyl)-AMP <=> Fumarate + AMP (R01083, EC 4.3.2.2). Catalysed by adenylosuccinate lyase: purB.
3) AMP <=> ADP. ATP + AMP <=> 2 ADP (R00127, EC 2.7.4.3). Catalysed by adenylate kinase: adk (G3580_11700).
4) ADP <=> ATP. ATP + NDP <=> ADP + Nucleoside triphosphate (R00331, EC 2.7.4.6). Catalysed by nucleoside-diphosphate kinase: ndk.

[Glycine cleavage system (module M00621, complete in this genome)]
1) Glycine + Lipoylprotein <=> [Protein]-S8-aminomethyldihydrolipoyllysine + CO2 (R03425, EC 1.4.4.2). Catalysed by glycine cleavage system P protein (glycine dehydrogenase): gcvP (G3580_07970).
2) [Protein]-S8-aminomethyldihydrolipoyllysine + Tetrahydrofolate <=> Dihydrolipoylprotein + 5,10-Methylenetetrahydrofolate + Ammonia (R04125, EC 2.1.2.10). Catalysed by glycine cleavage system T protein (aminomethyltransferase): gcvT (G3580_07980).
3) Dihydrolipoylprotein <=> Lipoylprotein. Dihydrolipoylprotein + NAD+ <=> Lipoylprotein + NADH + H+ (R03815, EC 1.8.1.4). Catalysed by dihydrolipoyl dehydrogenase: lpdA.
4) From the substrate of step 2: Glycine + Tetrahydrofolate <=> Ammonia + 5,10-Methylenetetrahydrofolate. Glycine + Tetrahydrofolate + NAD+ <=> 5,10-Methylenetetrahydrofolate + Ammonia + CO2 + NADH + H+ (R01221, EC 1.4.1.27). Catalysed by glycine cleavage system P protein (glycine dehydrogenase): gcvP; dihydrolipoyl dehydrogenase: lpdA; glycine cleavage system T protein (aminomethyltransferase): gcvT; glycine cleavage system H protein: gcvH (G3580_07975).

[Leucine biosynthesis, 2-oxoisovalerate => 2-oxoisocaproate (module M00432, complete in this genome)]
1) 3-Methyl-2-oxobutanoic acid + Acetyl-CoA <=> alpha-Isopropylmalate. alpha-Isopropylmalate + CoA <=> Acetyl-CoA + 3-Methyl-2-oxobutanoic acid + H2O (R01213, EC 2.3.3.13). Catalysed by 2-isopropylmalate synthase: G3580_06355, leuA (G3580_17125).
2) alpha-Isopropylmalate => (2R,3S)-3-Isopropylmalate. alpha-Isopropylmalate <=> 2-Isopropylmaleate + H2O (R03968, EC 4.2.1.33). Catalysed by 3-isopropylmalate/(R)-2-methylmalate dehydratase large subunit: leuC (G3580_11420); 3-isopropylmalate/(R)-2-methylmalate dehydratase small subunit: leuD (G3580_11415). Then: (2R,3S)-3-Isopropylmalate <=> 2-Isopropylmaleate + H2O (R04001, EC 4.2.1.33). Catalysed by 3-isopropylmalate/(R)-2-methylmalate dehydratase large subunit: leuC; 3-isopropylmalate/(R)-2-methylmalate dehydratase small subunit: leuD.
3) (2R,3S)-3-Isopropylmalate <=> 4-Methyl-2-oxopentanoate. (2R,3S)-3-Isopropylmalate + NAD+ <=> (2S)-2-Isopropyl-3-oxosuccinate + NADH + H+ (R04426, EC 1.1.1.85). Catalysed by 3-isopropylmalate dehydrogenase: leuB (G3580_11410). Then: 4-Methyl-2-oxopentanoate + CO2 <=> (2S)-2-Isopropyl-3-oxosuccinate (R01652). Non-enzymatic.

[Fatty acid biosynthesis, initiation (module M00082, complete in this genome)]
1) Acetyl-CoA <=> Malonyl-CoA. ATP + Acetyl-CoA + HCO3- <=> ADP + Orthophosphate + Malonyl-CoA (R00742, EC 6.4.1.2). Catalysed by acetyl-CoA carboxylase, biotin carboxylase subunit: accC (G3580_04775); acetyl-CoA carboxylase carboxyl transferase subunit alpha: G3580_13725; acetyl-CoA carboxylase carboxyl transferase subunit beta: G3580_11370; acetyl-CoA carboxylase biotin carboxyl carrier protein: G3580_04780.
2) Malonyl-CoA <=> Malonyl-[acyl-carrier protein]. Malonyl-CoA + Acyl-carrier protein <=> CoA + Malonyl-[acyl-carrier protein] (R01626, EC 2.3.1.39). Catalysed by [acyl-carrier-protein] S-malonyltransferase: fabD (G3580_08940), G3580_19250.
3) From the substrate of step 1: Acetyl-CoA <=> Acetyl-[acyl-carrier protein]. Reaction R01624. No gene is listed for this step.
4) Acetyl-[acyl-carrier protein] + Malonyl-[acyl-carrier protein] <=> Acetoacetyl-[acp]. Reaction R04355 (G3580_01790, fabF), as in step 1 of module M00083.
Alternative to steps 3-4: Acetyl-CoA + Malonyl-[acyl-carrier protein] <=> Acetoacetyl-[acp]. Acetyl-CoA + Malonyl-[acyl-carrier protein] <=> Acetoacetyl-[acp] + CoA + CO2 (R10707, EC 2.3.1.180). Catalysed by 3-oxoacyl-[acyl-carrier-protein] synthase III: G3580_08935.

[dTDP-L-Rha biosynthesis, Glc-1P => dTDP-L-Rha (module M00793, complete in this genome)]
1) D-Glucose 1-phosphate <=> dTDP-glucose. dTTP + D-Glucose 1-phosphate <=> Diphosphate + dTDP-glucose (R02328, EC 2.7.7.24). Catalysed by glucose-1-phosphate thymidylyltransferase: rfbA (G3580_03480).
2) dTDP-glucose <=> dTDP-4-oxo-6-deoxy-D-glucose. dTDP-glucose <=> dTDP-4-oxo-6-deoxy-D-glucose + H2O (R06513, EC 4.2.1.46). Catalysed by dTDP-glucose 4,6-dehydratase: rfbB (G3580_03475).
3) dTDP-4-oxo-6-deoxy-D-glucose <=> dTDP-4-dehydro-beta-L-rhamnose (R06514, EC 5.1.3.13). Catalysed by dTDP-4-dehydrorhamnose 3,5-epimerase: rfbC (G3580_03485), G3580_06535.
4) dTDP-4-dehydro-beta-L-rhamnose <=> dTDP-L-rhamnose. dTDP-L-rhamnose + NADP+ <=> dTDP-4-dehydro-beta-L-rhamnose + NADPH + H+ (R02777, EC 1.1.1.133). Catalysed by dTDP-4-dehydrorhamnose reductase: rfbD (G3580_03490), G3580_04515, G3580_04690.

[Lipoic acid biosynthesis, plants and bacteria, octanoyl-ACP => dihydrolipoyl-E2/H (module M00881, complete in this genome)]
1) Octanoyl-[acp] <=> [Lipoyl-carrier protein E2]-N6-octanoyl-L-lysine. Octanoyl-[acp] + Lipoyl-carrier protein E2 <=> [Lipoyl-carrier protein E2]-N6-octanoyl-L-lysine + Acyl-carrier protein (R12427, EC 2.3.1.181). Catalysed by lipoyl(octanoyl) transferase: lipB (G3580_01255).
2) [Lipoyl-carrier protein E2]-N6-octanoyl-L-lysine <=> Enzyme N6-(dihydrolipoyl)lysine. [Lipoyl-carrier protein E2]-N6-octanoyl-L-lysine + [Fe-S] cluster scaffold protein carrying a [4Fe-4S]2+ cluster + 2 S-Adenosyl-L-methionine + 2 Reduced [2Fe-2S] ferredoxin + 8 H+ <=> Enzyme N6-(dihydrolipoyl)lysine + [Fe-S] cluster scaffold protein + 2 Hydrogen sulfide + 4 Fe2+ + 2 L-Methionine + 2 5'-Deoxyadenosine + 2 Oxidized [2Fe-2S] ferredoxin (R12423, EC 2.8.1.8). Catalysed by lipoyl synthase: lipA (G3580_01260), lipA (G3580_04385).
3) From the substrate of step 1: Octanoyl-[acp] <=> [Glycine cleavage system H]-N6-octanoyl-L-lysine. Octanoyl-[acp] + Glycine cleavage system H <=> [Glycine cleavage system H]-N6-octanoyl-L-lysine + Acyl-carrier protein (R12428, EC 2.3.1.181). Catalysed by lipoyl(octanoyl) transferase: lipB.
4) [Glycine cleavage system H]-N6-octanoyl-L-lysine <=> Dihydrolipoylprotein. [Glycine cleavage system H]-N6-octanoyl-L-lysine + [Fe-S] cluster scaffold protein carrying a [4Fe-4S]2+ cluster + 2 S-Adenosyl-L-methionine + 2 Reduced [2Fe-2S] ferredoxin + 8 H+ <=> Dihydrolipoylprotein + [Fe-S] cluster scaffold protein + 2 Hydrogen sulfide + 4 Fe2+ + 2 L-Methionine + 2 5'-Deoxyadenosine + 2 Oxidized [2Fe-2S] ferredoxin (R12424, EC 2.8.1.8). Catalysed by lipoyl synthase: lipA.

[Serine biosynthesis, glycerate-3P => serine (module M00020, complete in this genome)]
1) 3-Phospho-D-glycerate <=> 3-Phosphonooxypyruvate. 3-Phospho-D-glycerate + NAD+ <=> 3-Phosphonooxypyruvate + NADH + H+ (R01513, EC 1.1.1.95). Catalysed by D-3-phosphoglycerate dehydrogenase / 2-oxoglutarate reductase: G3580_04600, G3580_09900.
2) 3-Phosphonooxypyruvate <=> O-Phospho-L-serine. O-Phospho-L-serine + 2-Oxoglutarate <=> 3-Phosphonooxypyruvate + L-Glutamate (R04173, EC 2.6.1.52). Catalysed by phosphoserine aminotransferase: serC (G3580_06830), serC (G3580_07750).
3) O-Phospho-L-serine <=> L-Serine. O-Phospho-L-serine + H2O <=> L-Serine + Orthophosphate (R00582, EC 3.1.3.3). Catalysed by phosphoserine phosphatase: serB (G3580_10200); phosphoserine / homoserine phosphotransferase: thrH (G3580_18395).

[Phenylalanine biosynthesis, chorismate => phenylpyruvate => phenylalanine (module M00024, complete in this genome)]
1) Chorismate <=> Prephenate (R01715, EC 5.4.99.5). Catalysed by chorismate mutase / prephenate dehydratase: pheA (G3580_06835).
2) Prephenate <=> Phenylpyruvate. Prephenate <=> Phenylpyruvate + H2O + CO2 (R01373, EC 4.2.1.51). Catalysed by chorismate mutase / prephenate dehydratase: pheA.
3) Phenylpyruvate <=> L-Phenylalanine. L-Phenylalanine + 2-Oxoglutarate <=> Phenylpyruvate + L-Glutamate (R00694, EC 2.6.1.57, 2.6.1.9). Catalysed by histidinol-phosphate aminotransferase: G3580_06840, G3580_14790; aromatic-amino-acid transaminase: G3580_08875.

[Proline biosynthesis, glutamate => proline (module M00015, complete in this genome)]
1) L-Glutamate <=> L-Glutamyl 5-phosphate. ATP + L-Glutamate <=> ADP + L-Glutamyl 5-phosphate (R00239, EC 2.7.2.11). Catalysed by glutamate 5-kinase: G3580_14495.
2) L-Glutamyl 5-phosphate <=> L-Glutamate 5-semialdehyde. L-Glutamate 5-semialdehyde + Orthophosphate + NADP+ <=> L-Glutamyl 5-phosphate + NADPH + H+ (R03313, EC 1.2.1.41). Catalysed by glutamate-5-semialdehyde dehydrogenase: G3580_15705.
3) L-Glutamate 5-semialdehyde <=> (S)-1-Pyrroline-5-carboxylate. L-Glutamate 5-semialdehyde <=> (S)-1-Pyrroline-5-carboxylate + H2O (R03314). Non-enzymatic.
4) (S)-1-Pyrroline-5-carboxylate <=> L-Proline. L-Proline + NADP+ <=> (S)-1-Pyrroline-5-carboxylate + NADPH + H+ (R01251, EC 1.5.1.2). Catalysed by pyrroline-5-carboxylate reductase: G3580_04090.

[Assimilatory nitrate reduction, nitrate => ammonia (module M00531, complete in this genome)]
1) Nitrate <=> Nitrite. Reaction R00798 (G3580_17450, narH, G3580_16055, narI, napA, G3580_18585), as in step 1 of module M00529.
2) Nitrite <=> Ammonia. Ammonia + 3 NAD+ + 2 H2O <=> Nitrite + 3 NADH + 3 H+ (R00787, EC 1.7.1.4). Catalysed by nitrite reductase [NAD(P)H] small subunit: nirD (G3580_16100); nitrite reductase [NAD(P)H] large subunit: G3580_16095. Alternatively: Ammonia + 3 NADP+ + 2 H2O <=> Nitrite + 3 NADPH + 3 H+ (R00789, EC 1.7.1.4). Catalysed by nitrite reductase [NAD(P)H] small subunit: nirD; nitrite reductase [NAD(P)H] large subunit: G3580_16095.

[Phosphatidylcholine (PC) biosynthesis, PE => PC (module M00091, complete in this genome)]
1) Phosphatidylethanolamine <=> Phosphatidyl-N-methylethanolamine. S-Adenosyl-L-methionine + Phosphatidylethanolamine <=> S-Adenosyl-L-homocysteine + Phosphatidyl-N-methylethanolamine (R02056, EC 2.1.1.17). Catalysed by phosphatidylethanolamine/phosphatidyl-N-methylethanolamine N-methyltransferase: G3580_04980.
2) Phosphatidyl-N-methylethanolamine <=> Phosphatidyl-N-dimethylethanolamine. S-Adenosyl-L-methionine + Phosphatidyl-N-methylethanolamine <=> S-Adenosyl-L-homocysteine + Phosphatidyl-N-dimethylethanolamine (R03424, EC 2.1.1.71). Catalysed by phosphatidylethanolamine/phosphatidyl-N-methylethanolamine N-methyltransferase: G3580_04980.
3) Phosphatidyl-N-dimethylethanolamine <=> Phosphatidylcholine. S-Adenosyl-L-methionine + Phosphatidyl-N-dimethylethanolamine <=> S-Adenosyl-L-homocysteine + Phosphatidylcholine (R01320, EC 2.1.1.71). Catalysed by phosphatidylethanolamine/phosphatidyl-N-methylethanolamine N-methyltransferase: G3580_04980.

[Phosphatidylethanolamine (PE) biosynthesis, PA => PS => PE (module M00093, complete in this genome)]
1) Phosphatidate <=> CDP-diacylglycerol. CTP + Phosphatidate <=> Diphosphate + CDP-diacylglycerol (R01799, EC 2.7.7.41). Catalysed by phosphatidate cytidylyltransferase: G3580_10460.
2) CDP-diacylglycerol <=> Phosphatidylserine. CDP-diacylglycerol + L-Serine <=> CMP + Phosphatidylserine (R01800, EC 2.7.8.8). Catalysed by CDP-diacylglycerol---serine O-phosphatidyltransferase: pssA (G3580_06360).
3) Phosphatidylserine <=> Phosphatidylethanolamine. Phosphatidylserine <=> Phosphatidylethanolamine + CO2 (R02055, EC 4.1.1.65). Catalysed by phosphatidylserine decarboxylase: G3580_06365, psd (G3580_19350).

[GDP-Man biosynthesis, Fru-6P => GDP-Man (module M01000, complete in this genome)]
1) D-Fructose 6-phosphate <=> D-Mannose 6-phosphate. D-Mannose 6-phosphate <=> D-Fructose 6-phosphate (R00772, EC 5.3.1.8). Catalysed by mannose-1-phosphate guanylyltransferase / mannose-6-phosphate isomerase: G3580_10770.
2) D-Mannose 6-phosphate <=> D-Mannose 1-phosphate (R01818, EC 5.4.2.8). Catalysed by phosphomannomutase / phosphoglucomutase: G3580_12220.
3) D-Mannose 1-phosphate <=> GDP-mannose. GTP + D-Mannose 1-phosphate <=> Diphosphate + GDP-mannose (R00885, EC 2.7.7.13). Catalysed by mannose-1-phosphate guanylyltransferase: G3580_03470; mannose-1-phosphate guanylyltransferase / mannose-6-phosphate isomerase: G3580_10770.

[Cysteine biosynthesis, serine => cysteine (module M00021, complete in this genome)]
1) L-Serine <=> O-Acetyl-L-serine. L-Serine + Acetyl-CoA <=> O-Acetyl-L-serine + CoA (R00586, EC 2.3.1.30). Catalysed by serine O-acetyltransferase: cysE (G3580_10610), cysE (G3580_19135).
2) O-Acetyl-L-serine + Hydrogen sulfide <=> L-Cysteine. O-Acetyl-L-serine + Hydrogen sulfide <=> L-Cysteine + Acetate (R00897, EC 2.5.1.47). Catalysed by cysteine synthase: cysK (G3580_05095).

[Glutathione biosynthesis, glutamate => glutathione (module M00118, complete in this genome)]
1) L-Glutamate <=> gamma-L-Glutamyl-L-cysteine. ATP + L-Glutamate + L-Cysteine <=> ADP + Orthophosphate + gamma-L-Glutamyl-L-cysteine (R00894, EC 6.3.2.2). Catalysed by glutamate---cysteine ligase: gshA (G3580_18455).
2) gamma-L-Glutamyl-L-cysteine <=> Glutathione. ATP + gamma-L-Glutamyl-L-cysteine + Glycine <=> ADP + Orthophosphate + Glutathione (R00497, EC 6.3.2.3). Catalysed by glutathione synthase: gshB (G3580_18445).

[Benzene degradation, benzene => catechol (module M00548, complete in this genome)]
1) Benzene <=> Phenol. Benzene + Oxygen + NADH + H+ <=> Phenol + NAD+ + H2O (R10042, EC 1.14.13.244). Catalysed by phenol/toluene 2-monooxygenase (NADH) P3/A3: G3580_00480, G3580_01305, G3580_08220; phenol/toluene 2-monooxygenase (NADH) P1/A1: G3580_00470, G3580_01295, G3580_08210; phenol/toluene 2-monooxygenase (NADH) P2/A2: G3580_00475, G3580_01300, G3580_08215; phenol/toluene 2-monooxygenase (NADH) P4/A4: G3580_00485, G3580_01310, G3580_08225; phenol/toluene 2-monooxygenase (NADH) P5/A5: G3580_00490, G3580_08230; phenol/toluene 2-monooxygenase (NADH) P0/A0: G3580_00465, G3580_08205.
2) Phenol <=> Catechol. Phenol + Oxygen + NADH + H+ <=> Catechol + NAD+ + H2O (R10043, EC 1.14.13.244). Catalysed by phenol/toluene 2-monooxygenase (NADH) P3/A3: G3580_00480, G3580_01305, G3580_08220; phenol/toluene 2-monooxygenase (NADH) P1/A1: G3580_00470, G3580_01295, G3580_08210; phenol/toluene 2-monooxygenase (NADH) P2/A2: G3580_00475, G3580_01300, G3580_08215; phenol/toluene 2-monooxygenase (NADH) P4/A4: G3580_00485, G3580_01310, G3580_08225; phenol/toluene 2-monooxygenase (NADH) P5/A5: G3580_00490, G3580_08230; phenol/toluene 2-monooxygenase (NADH) P0/A0: G3580_00465, G3580_08205.

[Phosphate acetyltransferase-acetate kinase pathway, acetyl-CoA => acetate (module M00579, complete in this genome)]
1) Acetyl-CoA <=> Acetyl phosphate. Acetyl-CoA + Orthophosphate <=> CoA + Acetyl phosphate (R00230, EC 2.3.1.8). Catalysed by phosphate acetyltransferase: G3580_03580.
2) Acetyl phosphate <=> Acetate. ATP + Acetate <=> ADP + Acetyl phosphate (R00315, EC 2.7.2.1). Catalysed by acetate kinase: G3580_03575.

[Proline degradation, proline => glutamate (module M00970, complete in this genome)]
1) L-Proline <=> (S)-1-Pyrroline-5-carboxylate. L-Proline + Quinone <=> (S)-1-Pyrroline-5-carboxylate + Hydroquinone (R01253, EC 1.5.5.2). Catalysed by RHH-type transcriptional regulator, proline utilization regulon repressor / proline dehydrogenase / delta 1-pyrroline-5-carboxylate dehydrogenase: putA (G3580_13520).
2) (S)-1-Pyrroline-5-carboxylate <=> L-Glutamate 5-semialdehyde. L-Glutamate 5-semialdehyde <=> (S)-1-Pyrroline-5-carboxylate + H2O (R03314). Non-enzymatic.
3) L-Glutamate 5-semialdehyde <=> L-Glutamate. L-Glutamate 5-semialdehyde + NADP+ + H2O <=> L-Glutamate + NADPH + H+ (R13148, EC 1.2.1.88). Catalysed by RHH-type transcriptional regulator, proline utilization regulon repressor / proline dehydrogenase / delta 1-pyrroline-5-carboxylate dehydrogenase: putA.

[UDP-GlcA/GalA biosynthesis, UDP-Glc => UDP-GlcA => UDP-GalA (module M00999, complete in this genome)]
1) UDP-glucose <=> UDP-glucuronate. UDP-glucose + H2O + 2 NAD+ <=> UDP-glucuronate + 2 NADH + 2 H+ (R00286, EC 1.1.1.22). Catalysed by UDPglucose 6-dehydrogenase: G3580_06875.
2) UDP-glucuronate <=> UDP-D-galacturonate (R01385, EC 5.1.3.6). Catalysed by UDP-glucuronate 4-epimerase: G3580_04505.

[Reductive citrate cycle (Arnon-Buchanan cycle) (module M00173, partly present)]
1) Acetyl-CoA <=> Pyruvate. Reaction R01196 or R10866. No gene is listed for this step.
2) Pyruvate <=> Phosphoenolpyruvate. ATP + Pyruvate + H2O <=> AMP + Phosphoenolpyruvate + Orthophosphate (R00199, EC 2.7.9.2). Catalysed by pyruvate, water dikinase: ppsA (G3580_09545).
3) Phosphoenolpyruvate <=> Oxaloacetate. Orthophosphate + Oxaloacetate <=> H2O + Phosphoenolpyruvate + CO2 (R00345, EC 4.1.1.31). Catalysed by phosphoenolpyruvate carboxylase: ppc (G3580_05455).
Alternative to steps 2-3: Pyruvate <=> Oxaloacetate. ATP + Pyruvate + HCO3- <=> ADP + Orthophosphate + Oxaloacetate (R00344, EC 6.4.1.1). Catalysed by pyruvate carboxylase: G3580_00230.
4) Oxaloacetate <=> (S)-Malate. Reaction R00342 (G3580_08775), as in step 10 of module M00009.
5) (S)-Malate <=> Fumarate. Reaction R01082 (G3580_15485, fumC), as in step 9 of module M00009.
6) Fumarate <=> Succinate. Reaction R02164 (sdhA, G3580_08800, sdhC, sdhD), as in step 8 of module M00009.
7) Succinate <=> Succinyl-CoA. Reaction R00405 (sucD, sucC), as in step 7 of module M00009.
8) Succinyl-CoA <=> 2-Oxoglutarate. Reaction R01197. No gene is listed for this step.
9) 2-Oxoglutarate <=> Isocitrate. Reaction R00267 (icd), as in step 3 of module M00009.
10) Isocitrate <=> cis-Aconitate. Reaction R01900 (acnA), as in step 2 of module M00009.
11) cis-Aconitate <=> Citrate. Reaction R01325 (acnA), as in step 2 of module M00009.
12) Citrate <=> (3S)-Citryl-CoA. Reaction R01322. No gene is listed for this step.
13) (3S)-Citryl-CoA <=> Oxaloacetate + Acetyl-CoA. Reaction R00354. No gene is listed for this step.

[KDO2-lipid A biosynthesis, Raetz pathway, LpxL-LpxM type (module M00060, partly present)]
1) UDP-N-acetyl-alpha-D-glucosamine <=> UDP-3-O-(3-hydroxytetradecanoyl)-N-acetylglucosamine. (3R)-3-Hydroxytetradecanoyl-[acyl-carrier protein] + UDP-N-acetyl-alpha-D-glucosamine <=> Acyl-carrier protein + UDP-3-O-(3-hydroxytetradecanoyl)-N-acetylglucosamine (R04567, EC 2.3.1.129). Catalysed by UDP-N-acetylglucosamine acyltransferase: lpxA (G3580_10425).
2) UDP-3-O-(3-hydroxytetradecanoyl)-N-acetylglucosamine <=> UDP-3-O-(3-hydroxytetradecanoyl)-D-glucosamine. UDP-3-O-(3-hydroxytetradecanoyl)-N-acetylglucosamine + H2O <=> UDP-3-O-(3-hydroxytetradecanoyl)-D-glucosamine + Acetate (R04587, EC 3.5.1.108). Catalysed by UDP-3-O-[3-hydroxymyristoyl] N-acetylglucosamine deacetylase: G3580_04920.
3) UDP-3-O-(3-hydroxytetradecanoyl)-D-glucosamine <=> UDP-2,3-bis(3-hydroxytetradecanoyl)glucosamine. UDP-3-O-(3-hydroxytetradecanoyl)-D-glucosamine + (3R)-3-Hydroxytetradecanoyl-[acyl-carrier protein] <=> UDP-2,3-bis(3-hydroxytetradecanoyl)glucosamine + Acyl-carrier protein (R04550, EC 2.3.1.191). Catalysed by UDP-3-O-[3-hydroxymyristoyl] glucosamine N-acyltransferase: lpxD (G3580_10435).
4) UDP-2,3-bis(3-hydroxytetradecanoyl)glucosamine <=> Lipid X. UDP-2,3-bis(3-hydroxytetradecanoyl)glucosamine + H2O <=> UMP + Lipid X (R04549, EC 3.6.1.54). Catalysed by UDP-2,3-diacylglucosamine hydrolase: G3580_11340.
5) UDP-2,3-bis(3-hydroxytetradecanoyl)glucosamine + Lipid X <=> Lipid A disaccharide. UDP-2,3-bis(3-hydroxytetradecanoyl)glucosamine + Lipid X <=> UDP + Lipid A disaccharide (R04606, EC 2.4.1.182). Catalysed by lipid-A-disaccharide synthase: lpxB (G3580_10420).
6) Lipid A disaccharide <=> 2,3,2'3'-Tetrakis(3-hydroxytetradecanoyl)-D-glucosaminyl-1,6-beta-D-glucosamine 1,4'-bisphosphate. ATP + Lipid A disaccharide <=> ADP + 2,3,2'3'-Tetrakis(3-hydroxytetradecanoyl)-D-glucosaminyl-1,6-beta-D-glucosamine 1,4'-bisphosphate (R04657, EC 2.7.1.130). Catalysed by tetraacyldisaccharide 4'-kinase: G3580_11715.
7) 2,3,2'3'-Tetrakis(3-hydroxytetradecanoyl)-D-glucosaminyl-1,6-beta-D-glucosamine 1,4'-bisphosphate <=> 3-Deoxy-D-manno-octulosonyl-lipid IV(A). 2,3,2'3'-Tetrakis(3-hydroxytetradecanoyl)-D-glucosaminyl-1,6-beta-D-glucosamine 1,4'-bisphosphate + CMP-3-deoxy-D-manno-octulosonate <=> 3-Deoxy-D-manno-octulosonyl-lipid IV(A) + CMP (R04658, EC 2.4.99.12). Catalysed by 3-deoxy-D-manno-octulosonic-acid transferase: G3580_04500.
8) 3-Deoxy-D-manno-octulosonyl-lipid IV(A) <=> KDO2-lipid IVA. 3-Deoxy-D-manno-octulosonyl-lipid IV(A) + CMP-3-deoxy-D-manno-octulosonate <=> KDO2-lipid IVA + CMP (R05074, EC 2.4.99.13). Catalysed by 3-deoxy-D-manno-octulosonic-acid transferase: G3580_04500.
9) KDO2-lipid IVA <=> Lauroyl-KDO2-lipid IV(A). Dodecanoyl-[acyl-carrier protein] + KDO2-lipid IVA <=> Lauroyl-KDO2-lipid IV(A) + Acyl-carrier protein (R05146, EC 2.3.1.241). Catalysed by Kdo2-lipid IVA lauroyltransferase/acyltransferase: G3580_02590, G3580_02595.
10) Lauroyl-KDO2-lipid IV(A) <=> KDO2-lipid A. Reaction R05075. No gene is listed for this step.

[Glycolysis (Embden-Meyerhof pathway), glucose => pyruvate (module M00001, partly present)]
1) alpha-D-Glucose <=> alpha-D-Glucose 6-phosphate. Reaction R01786 or R02189 or R09085. No gene is listed for this step.
2) alpha-D-Glucose 6-phosphate <=> D-Fructose 6-phosphate (R13199, EC 5.3.1.9). Catalysed by glucose-6-phosphate isomerase: pgi (G3580_03870).
3) D-Fructose 6-phosphate <=> D-Fructose 1,6-bisphosphate. ATP + D-Fructose 6-phosphate <=> ADP + D-Fructose 1,6-bisphosphate (R00756, EC 2.7.1.11). Catalysed by ATP-dependent phosphofructokinase / diphosphate-dependent phosphofructokinase: G3580_11695.
4) D-Fructose 1,6-bisphosphate <=> Glycerone phosphate + D-Glyceraldehyde 3-phosphate. Reaction R01068 (G3580_05620, G3580_06215), as in step 5 of module M00165.
5) Glycerone phosphate <=> D-Glyceraldehyde 3-phosphate. Reaction R01015 (G3580_08585), as in step 4 of module M00165.
6) D-Glyceraldehyde 3-phosphate <=> 3-Phospho-D-glyceroyl phosphate. Reaction R01061 (gap), as in step 3 of module M00165.
7) 3-Phospho-D-glyceroyl phosphate <=> 3-Phospho-D-glycerate. Reaction R01512 (G3580_05640), as in step 2 of module M00165.
8) 3-Phospho-D-glycerate <=> 2-Phospho-D-glycerate. Reaction R01518 (gpmA, G3580_13100), as in step 3 of module M00003.
9) 2-Phospho-D-glycerate <=> Phosphoenolpyruvate. Reaction R00658 (eno), as in step 2 of module M00003.
10) Phosphoenolpyruvate <=> Pyruvate. ATP + Pyruvate <=> ADP + Phosphoenolpyruvate (R00200, EC 2.7.1.40). Catalysed by pyruvate kinase: pyk (G3580_05630).

[Ubiquinone biosynthesis, prokaryotes, chorismate (+ polyprenyl-PP) => ubiquinol (module M00117, partly present)]
1) Chorismate <=> 4-Hydroxybenzoate. 4-Hydroxybenzoate + Pyruvate <=> Chorismate (R01302, EC 4.1.3.40). Catalysed by chorismate lyase: G3580_03330; chorismate lyase / 3-hydroxybenzoate synthase: G3580_01750.
2) 4-Hydroxybenzoate + all-trans-Polyprenyl diphosphate <=> 4-Hydroxy-3-polyprenylbenzoate. all-trans-Polyprenyl diphosphate + 4-Hydroxybenzoate <=> 4-Hydroxy-3-polyprenylbenzoate + Diphosphate (R05000, EC 2.5.1.39). Catalysed by 4-hydroxybenzoate polyprenyltransferase: ubiA (G3580_03335).
3) 4-Hydroxy-3-polyprenylbenzoate <=> 2-Polyprenylphenol. 2-Polyprenylphenol + CO2 <=> 4-Hydroxy-3-polyprenylbenzoate (R04985, EC 4.1.1.98). Catalysed by 4-hydroxy-3-polyprenylbenzoate decarboxylase: ubiD (G3580_03345).
4) 2-Polyprenylphenol <=> 2-Polyprenyl-6-hydroxyphenol. 2-Polyprenylphenol + NADPH + H+ + Oxygen <=> 2-Polyprenyl-6-hydroxyphenol + NADP+ + H2O (R08768, EC 1.14.13.240). Catalysed by 2-polyprenylphenol 6-hydroxylase: G3580_15210.
5) 2-Polyprenyl-6-hydroxyphenol <=> 2-Polyprenyl-6-methoxyphenol. 2-Polyprenyl-6-hydroxyphenol + S-Adenosyl-L-methionine <=> 2-Polyprenyl-6-methoxyphenol + S-Adenosyl-L-homocysteine (R08769, EC 2.1.1.222). Catalysed by 2-polyprenyl-6-hydroxyphenyl methylase / 3-demethylubiquinone-9 3-methyltransferase: ubiG (G3580_06810).
6) 2-Polyprenyl-6-methoxyphenol <=> 2-Methoxy-6-all-trans-polyprenyl-1,4-benzoquinol. 2-Polyprenyl-6-methoxyphenol + Oxygen <=> 2-Methoxy-6-all-trans-polyprenyl-1,4-benzoquinol + H2O (R12658, EC 1.14.13.-). Catalysed by 2-octaprenyl-6-methoxyphenol hydroxylase: G3580_05515.
7) 2-Methoxy-6-all-trans-polyprenyl-1,4-benzoquinol <=> 5-Methoxy-2-methyl-3-(all-trans-polyprenyl)benzene-1,4-diol. S-Adenosyl-L-methionine + 2-Methoxy-6-all-trans-polyprenyl-1,4-benzoquinol <=> S-Adenosyl-L-homocysteine + 5-Methoxy-2-methyl-3-(all-trans-polyprenyl)benzene-1,4-diol (R09737, EC 2.1.1.201). Catalysed by demethylmenaquinone methyltransferase / 2-methoxy-6-polyprenyl-1,4-benzoquinol methylase: ubiE (G3580_01145).
8) 5-Methoxy-2-methyl-3-(all-trans-polyprenyl)benzene-1,4-diol <=> 3-Demethylubiquinol. 5-Methoxy-2-methyl-3-(all-trans-polyprenyl)benzene-1,4-diol + Reduced acceptor + Oxygen <=> 3-Demethylubiquinol + Acceptor + H2O (R12067, EC 1.14.99.60). Catalysed by 3-demethoxyubiquinol 3-hydroxylase: coq7 (G3580_14315).
9) 3-Demethylubiquinol <=> Ubiquinol. S-Adenosyl-L-methionine + 3-Demethylubiquinol <=> S-Adenosyl-L-homocysteine + Ubiquinol (R12657, EC 2.1.1.64). Catalysed by 2-polyprenyl-6-hydroxyphenyl methylase / 3-demethylubiquinone-9 3-methyltransferase: ubiG.

[Riboflavin biosynthesis, plants and bacteria, GTP => riboflavin/FMN/FAD (module M00125, partly present)]
1) GTP <=> 2,5-Diamino-6-(5-phospho-D-ribosylamino)pyrimidin-4(3H)-one. GTP + 4 H2O <=> Formate + 2,5-Diamino-6-(5-phospho-D-ribosylamino)pyrimidin-4(3H)-one + 2 Orthophosphate (R00425, EC 3.5.4.25). Catalysed by GTP cyclohydrolase II: ribA (G3580_01675); 3,4-dihydroxy 2-butanone 4-phosphate synthase / GTP cyclohydrolase II: ribB (G3580_02080).
2) 2,5-Diamino-6-(5-phospho-D-ribosylamino)pyrimidin-4(3H)-one <=> 5-Amino-6-(5'-phosphoribosylamino)uracil. 2,5-Diamino-6-(5-phospho-D-ribosylamino)pyrimidin-4(3H)-one + H2O <=> 5-Amino-6-(5'-phosphoribosylamino)uracil + Ammonia (R03459, EC 3.5.4.26). Catalysed by diaminohydroxyphosphoribosylaminopyrimidine deaminase / 5-amino-6-(5-phosphoribosylamino)uracil reductase: ribD (G3580_13115).
3) 5-Amino-6-(5'-phosphoribosylamino)uracil <=> 5-Amino-6-(5'-phospho-D-ribitylamino)uracil. 5-Amino-6-(5'-phospho-D-ribitylamino)uracil + NADP+ <=> 5-Amino-6-(5'-phosphoribosylamino)uracil + NADPH + H+ (R03458, EC 1.1.1.193). Catalysed by diaminohydroxyphosphoribosylaminopyrimidine deaminase / 5-amino-6-(5-phosphoribosylamino)uracil reductase: ribD.
4) 5-Amino-6-(5'-phospho-D-ribitylamino)uracil <=> 5-Amino-6-(1-D-ribitylamino)uracil. Reaction R07280. No gene is listed for this step.
5) New starting compound: D-Ribulose 5-phosphate <=> L-3,4-Dihydroxybutan-2-one 4-phosphate. D-Ribulose 5-phosphate <=> L-3,4-Dihydroxybutan-2-one 4-phosphate + Formate (R07281, EC 4.1.99.12). Catalysed by 3,4-dihydroxy 2-butanone 4-phosphate synthase / GTP cyclohydrolase II: ribB.
6) 5-Amino-6-(1-D-ribitylamino)uracil + L-3,4-Dihydroxybutan-2-one 4-phosphate <=> 6,7-Dimethyl-8-(D-ribityl)lumazine. 5-Amino-6-(1-D-ribitylamino)uracil + L-3,4-Dihydroxybutan-2-one 4-phosphate <=> 6,7-Dimethyl-8-(D-ribityl)lumazine + 2 H2O + Orthophosphate (R04457, EC 2.5.1.78). Catalysed by 6,7-dimethyl-8-ribityllumazine synthase: G3580_02075.
7) 6,7-Dimethyl-8-(D-ribityl)lumazine <=> Riboflavin. 2 6,7-Dimethyl-8-(D-ribityl)lumazine <=> Riboflavin + 5-Amino-6-(1-D-ribitylamino)uracil (R00066, EC 2.5.1.9). Catalysed by riboflavin synthase: G3580_02085.
8) Riboflavin <=> FMN. ATP + Riboflavin <=> ADP + FMN (R00549, EC 2.7.1.26). Catalysed by riboflavin kinase / FMN adenylyltransferase: G3580_14205.
